SRR9205980.asm1 (Gibbons-Lab/2021_microbiome_course_data): Purine metabolism (De novo)
Organism: an organism or community that the file does not name
3 reactions and 4 genes.
The model file names no subsystems; reactions are grouped by the subsystem or pathway that their identifiers have in BiGG, VMH, KEGG or MetaCyc, so a group may be only a fragment of its pathway.

1. Phosphoribosylamine---glycine ligase, EC 6.3.4.13
   ATP + Glycine + 5-Phospho-beta-D-ribosylamine ⇌ ADP + N1-(5-Phospho-D-ribosyl)glycinamide + H+ + Phosphate  (cytosol)
   Genes: k141_15_14
   KEGG R04144; MetaNetX MNXR103139

2. Phosphoribosylformylglycinamidine cyclo-ligase, EC 6.3.3.1
   ATP + 2-(Formamido)-N1-(5-phospho-D-ribosyl)acetamidine → ADP + 5-amino-1-(5-phospho-D-ribosyl)imidazole + Phosphate + H+  (cytosol)
   Genes: k141_15_17
   Rhea 23032, 23033; MetaNetX MNXR138720

3. Phosphoribosylaminoimidazole carboxylase  ATP dependent
   5-amino-1-(5-phospho-D-ribosyl)imidazole + ATP + CO2 + H2O → 5-amino-1-(5-phospho-D-ribosyl)imidazole-4-carboxylate + ADP + 2 H+ + Phosphate  (cytosol)
   Genes: k141_15_21 and k141_15_22
   MetaNetX MNXR95643